fatty acid alpha-oxidation I (plants) in [Clostridium] innocuum
Subsystem of Clostridium_innocuum_HFG2 (aitorres2/Analysis-of-Metabolic-Interactions-in-a-Synthetic-Consortium-Including-Butyrogenic-Gut-Microbes), a genome-scale metabolic model of [Clostridium] innocuum. It holds 25 reactions and 1 gene.

1. 2,5-dioxopentanoate:NADP+ 5-oxidoreductase (rxn00196_c0), EC 1.2.1.3, 1.1.1.70
   H2O + NADP + 2,5-Dioxopentanoate <-> 2 H+ + 2-Oxoglutarate + NADPH  (cytosol)
   Genes: contig_9_55984_54689
   KEGG R00264; MetaNetX MNXR106443

2. Acetaldehyde:NAD+ oxidoreductase (rxn00506_c0), EC 1.2.1.3, 1.1.1.70
   H2O + NAD + Acetaldehyde -> 2 H+ + NADH + Acetate  (cytosol)
   Genes: contig_9_55984_54689
   KEGG R00710; MetaNetX MNXR95749

3. 3-aminopropanal:NAD+ oxidoreductase (rxn00653_c0), EC 1.2.1.3, 1.1.1.70
   2 H+ + NADH + beta-Alanine <-> H2O + NAD + 3-Aminopropanal  (cytosol)
   Genes: contig_9_55984_54689
   KEGG R00904; MetaNetX MNXR95748

4. D-Glyceraldehyde:NAD+ oxidoreductase (rxn01286_c0), EC 1.2.1.3, 1.1.1.70
   H2O + NAD + D-Glyceraldehyde -> 2 H+ + NADH + Glycerate  (cytosol)
   Genes: contig_9_55984_54689
   KEGG R01752; MetaNetX MNXR100310

5. 4-Aminobutyraldehyde:NAD+ oxidoreductase (rxn01459_c0), EC 1.2.1.3, 1.1.1.70
   H2O + NADP + 4-Aminobutanal -> 2 H+ + NADPH + GABA  (cytosol)
   Genes: contig_9_55984_54689
   KEGG R01986; MetaNetX MNXR94991

6. 4-aminobutanal:NAD+ 1-oxidoreductase (rxn01851_c0), EC 1.2.1.3, 1.1.1.70
   H2O + NAD + 4-Aminobutanal -> 2 H+ + NADH + GABA  (cytosol)
   Genes: contig_9_55984_54689
   KEGG R02549; MetaNetX MNXR95191

7. Indole-3-acetaldehyde:NAD+ oxidoreductase (rxn01937_c0), EC 1.2.1.3, 1.1.1.70
   H2O + NAD + Indoleacetaldehyde <-> 2 H+ + NADH + Indoleacetate  (cytosol)
   Genes: contig_9_55984_54689
   KEGG R02678; MetaNetX MNXR95744

8. 2-Propyn-1-al:NAD+ oxidoreductase (rxn02106_c0), EC 1.2.1.3, 1.1.1.70
   H2O + NAD + 2-Propyn-1-al <-> 2 H+ + NADH + Propynoate  (cytosol)
   Genes: contig_9_55984_54689
   KEGG R02940; MetaNetX MNXR107839

9. D-Glucuronolactone:NAD+ oxidoreductase (rxn02122_c0), EC 1.2.1.3, 1.1.1.70
   2 H2O + NAD + Glucurone -> 3 H+ + NADH + D-Glucarate  (cytosol)
   Genes: contig_9_55984_54689
   KEGG R02957; MetaNetX MNXR95753

10. 4-Trimethylammoniobutanal:NAD+ 1-oxidoreductase (rxn02350_c0), EC 1.2.1.3, 1.1.1.70
   H2O + NAD + 4-Trimethylammoniobutanal <-> 2 H+ + NADH + gamma-butyrobetaine  (cytosol)
   Genes: contig_9_55984_54689
   KEGG R03283; MetaNetX MNXR108074

11. 3,4-Dihydroxyphenylacetaldehyde:NAD+ oxidoreductase (rxn02364_c0), EC 1.2.1.3, 1.1.1.70
   H2O + NAD + Protocatechuatealdehyde <-> 2 H+ + NADH + Homoprotocatechuate  (cytosol)
   Genes: contig_9_55984_54689
   KEGG R03300; MetaNetX MNXR94831

12. (S)-Methylmalonate semialdehyde:NAD+ oxidoreductase (rxn02729_c0), EC 1.2.1.3, 1.1.1.70
   H2O + NAD + 3-Oxo-2-methylpropanoate <-> 2 H+ + NADH + Methylmalonate  (cytosol)
   Genes: contig_9_55984_54689

13. Imidazole acetaldehyde:NAD+ oxidoreductase (rxn02853_c0), EC 1.2.1.3, 1.1.1.70
   H2O + NAD + Imidazole acetaldehyde <-> 2 H+ + NADH + 4-Imidazoleacetate  (cytosol)
   Genes: contig_9_55984_54689
   KEGG R04065; MetaNetX MNXR95745

14. 3alpha,7alpha-Dihydroxy-5beta-cholestan-26-al:NAD+ oxidoreductase (rxn03106_c0), EC 1.2.1.3, 1.1.1.70
   H2O + NAD + 3alpha,7alpha-Dihydroxy-5beta-cholestan-26-al <-> 2 H+ + NADH + 3alpha,7alpha-Dihydroxy-5beta-cholestanate  (cytosol)
   Genes: contig_9_55984_54689
   KEGG R04506; MetaNetX MNXR108934

15. 3,4-Dihydroxymandelaldehyde:NAD+ oxidoreductase (rxn03335_c0), EC 1.2.1.3, 1.1.1.70
   H2O + NAD + 3,4-Dihydroxymandelaldehyde <-> 2 H+ + NADH + Dihydroxymandelic acid  (cytosol)
   Genes: contig_9_55984_54689
   KEGG R04882; MetaNetX MNXR109188

16. 3-Methoxy-4-hydroxyphenylglycolaldehyde:NAD+ oxidoreductase (rxn03343_c0), EC 1.2.1.3, 1.1.1.70
   H2O + NAD + 3-Methoxy-4-hydroxyphenylglycolaldehyde <-> 2 H+ + NADH + Vanillylmandelic acid  (cytosol)
   Genes: contig_9_55984_54689
   KEGG R04891; MetaNetX MNXR109196

17. 5-Hydroxyindoleacetaldehyde:NAD+ oxidoreductase (rxn03354_c0), EC 1.2.1.3, 1.1.1.70
   H2O + NAD + 5-Hydroxyindoleacetaldehyde <-> 2 H+ + NADH + 5-Hydroxyindoleacetate  (cytosol)
   Genes: contig_9_55984_54689
   KEGG R04903; MetaNetX MNXR109205

18. N4-Acetylaminobutanal:NAD+ oxidoreductase (rxn03423_c0), EC 1.2.1.3, 1.1.1.70
   H2O + NAD + N4-Acetylaminobutanal <-> 2 H+ + NADH + 4-Acetamidobutanoate  (cytosol)
   Genes: contig_9_55984_54689
   KEGG R05050; MetaNetX MNXR101805

19. Chloroacetaldehyde:NAD+ oxidoreductase (rxn03598_c0), EC 1.2.1.3, 1.1.1.70
   H2O + NAD + 2-Chloroethanal <-> 2 H+ + NADH + Chloroacetic acid  (cytosol)
   Genes: contig_9_55984_54689
   KEGG R05286; MetaNetX MNXR109457

20. Aldehyde:NAD+ oxidoreductase (rxn04234_c0), EC 1.2.1.3, 1.1.1.70
   H2O + NAD + Perillaldehyde <-> 2 H+ + NADH + Perillic acid  (cytosol)
   Genes: contig_9_55984_54689
   KEGG R06366; MetaNetX MNXR110183

21. 1-octanal dehydrogenase (NAD+) (rxn09975_c0), EC 1.2.1.3, 1.1.1.70
   H2O + NAD + octanal <-> 2 H+ + NADH + octanoate  (cytosol)
   Genes: contig_9_55984_54689
   MetaNetX MNXR95760

22. fatty aldehyde dehydrogenase (rxn19124_c0), EC 1.2.1.3, 1.1.1.70
   H2O + NAD + 1-Octanal <-> 2 H+ + NADH + octanoate  (cytosol)
   Genes: contig_9_55984_54689

23. aldehyde dehydrogenase, putative / antiquitin, putative (rxn31363_c0), EC 1.2.1.3, 1.1.1.70
   H2O + NADP + Acetaldehyde -> 2 H+ + NADPH + Acetate  (cytosol)
   Genes: contig_9_55984_54689

24. 3-Butyn-1-al:NAD+ oxidoreductase (rxn33160_c0), EC 1.2.1.3, 1.1.1.70
   H2O + NAD + 3-Butyn-1-al <-> 2 H+ + NADH + 3-Butynoate  (cytosol)
   Genes: contig_9_55984_54689

25. ALDEHYDE DEHYDROGENASE (rxn38862_c0), EC 1.2.1.3, 1.1.1.70
   H2O + NAD + 2-Oxopropanal -> 2 H+ + Pyruvate + NADH  (cytosol)
   Genes: contig_9_55984_54689